One subsystem of model (segrelab/GEM-hot1a3), a genome-scale metabolic model of an organism or community that the file does not name: 3 reactions and 4 genes.
The model file names no subsystems; reactions are grouped by the subsystem or pathway that their identifiers have in BiGG, VMH, KEGG or MetaCyc, so a group may be only a fragment of its pathway.

- NAD + (R)-3-Hydroxybutanoate <=> NADH + H+ + Acetoacetate in the cytosol. (R)-3-Hydroxybutanoate:NAD+ oxidoreductase (EC 1.1.1.30), encoded by ACZ81_RS07005.
- Succinyl-CoA + Acetoacetate <=> Succinate + Acetoacetyl-CoA in the cytosol. succinyl-CoA:acetoacetate CoA-transferase (EC 2.8.3.5), encoded by ACZ81_RS10085 and ACZ81_RS10090.
- HMG-CoA <=> Acetyl-CoA + Acetoacetate in the cytosol. (S)-3-hydroxy-3-methylglutaryl-CoA acetoacetate-lyase (acetyl-CoA-forming) (EC 4.1.3.4), encoded by ACZ81_RS08250.

Genes: ACZ81_RS10085, ACZ81_RS10090, ACZ81_RS07005, ACZ81_RS08250

Subsystem: Synthesis and degradation of ketone bodies